Degradation of aromatic compounds - Roseburia hominis
KEGG pathway rho01220
Organism: Roseburia hominis (Prokaryotes > Bacteria > Clostridia > Roseburia)
The steps and any description are KEGG's general ones. This genome's genes are matched to them by orthology.
Class: Pathway map

Microorganisms are known to be capable of degrading diverse chemical substances including man-made chemicals in the environment that are mostly aromatic compounds. This diagram illustrates combination patterns of reaction modules for biodegradation of aromatic compounds, consisting of three main types of ring dihydroxylation modules, followed by meta- or ortho-cleavage modules, together with an optional preprocessing module for converting methyl group to carboxyl group on the aromatic ring.

Reactions:
- epsilon-Caprolactone => 6-Hydroxyhexanoic acid. epsilon-Caprolactone + H2O <=> 6-Hydroxyhexanoic acid (R03751, EC 3.1.1.83). Catalysed by epsilon-lactone hydrolase: RHOM_04740.
- (4R,7R)-4-Isopropenyl-7-methyl-2-oxo-oxepanone => (3R)-6-Hydroxy-3-isopropenyl-heptanoate. (4R,7R)-4-Isopropenyl-7-methyl-2-oxo-oxepanone + H2O <=> (3R)-6-Hydroxy-3-isopropenyl-heptanoate (R06390, EC 3.1.1.83). Catalysed by epsilon-lactone hydrolase: RHOM_04740.
